AGORA2 Enterococcus faecium UAA718: Fatty acid synthesis
Organism: Enterococcus faecium UAA718
90 reactions and 5 genes.

1. 2-methylpropionyl-ACPmalonyl-[acyl-carrier-protein] C-acyltransferase (decarboxylating) (3OAS2M3), EC 2.3.1.41
   2-methylpropionyl-ACP,isobutyryl-ACP + H+ + Malonyl-[acyl-carrier protein] -> 4-methyl-3-oxo-pentanoyl-ACP + acyl carrier protein + CO2  (cytosol)
   Genes: SK5_RS08065 and SK5_RS08085
   MetaNetX MNXR47568

2. 4-methyl-3-oxo-pentanoyl-ACPNADP+ oxidoreductase (3OAR4M5), EC 1.1.1.100
   4-methyl-3-oxo-pentanoyl-ACP + H+ + NADPH <-> 4-methyl-3-hydroxy-pentanoyl-ACP + NADP+  (cytosol)
   Genes: SK5_RS08070 or SK5_RS04305
   MetaNetX MNXR27684

3. 3-methylbutanoyl-ACPmalonyl-[acyl-carrier-protein] C-acyltransferase (decarboxylating) (3OAS3M4), EC 2.3.1.41
   3-methylbutanoyl-ACP,isovaleryl-ACP + H+ + Malonyl-[acyl-carrier protein] -> 5-methyl-3-oxo-hexanoyl-ACP + acyl carrier protein + CO2  (cytosol)
   Genes: SK5_RS08085 and SK5_RS08065
   MetaNetX MNXR47561

4. 5-methyl-3-oxo-hexanoyl-ACPNADP+ oxidoreductase (3OAR5M6), EC 1.1.1.100
   5-methyl-3-oxo-hexanoyl-ACP + H+ + NADPH <-> 5-methyl-3-hydroxy-hexanoyl-ACP + NADP+  (cytosol)
   Genes: SK5_RS08070 or SK5_RS04305
   MetaNetX MNXR27659

5. 5-methyl-3-hydroxy-hexanoyl-ACP hydro-lyase (3HAD5M6), EC 4.2.1.59
   5-methyl-3-hydroxy-hexanoyl-ACP -> 5-methyl-trans-hex-2-enoyl-ACP + H2O  (cytosol)
   MetaNetX MNXR27660

6. 5-methyl-trans-hex-2-enoyl-ACPNAD+ oxidoreductase (A-specific) (EAR5M6x), EC 1.3.1.9
   5-methyl-trans-hex-2-enoyl-ACP + H+ + NADH -> 5-methyl-hexanoyl-ACP + NAD+  (cytosol)
   Genes: SK5_RS14515
   MetaNetX MNXR27713

7. 5-methyl-hexanoyl-ACPmalonyl-[acyl-carrier-protein] C-acyltransferase (decarboxylating) (3OAS5M6), EC 2.3.1.41
   5-methyl-hexanoyl-ACP + H+ + Malonyl-[acyl-carrier protein] -> 7-methyl-3-oxo-octanoyl-ACP + acyl carrier protein + CO2  (cytosol)
   Genes: SK5_RS08065 and SK5_RS08085
   MetaNetX MNXR47562

8. 7-methyl-3-oxo-octanoyl-ACPNADP+ oxidoreductase (3OAR7M8), EC 1.1.1.100
   7-methyl-3-oxo-octanoyl-ACP + H+ + NADPH <-> 7-methyl-3-hydroxy-octanoyl-ACP + NADP+  (cytosol)
   Genes: SK5_RS04305 or SK5_RS08070
   MetaNetX MNXR27663

9. 7-methyl-3-hydroxy-octanoyl-ACP hydro-lyase (3HAD7M8), EC 4.2.1.59
   7-methyl-3-hydroxy-octanoyl-ACP -> 7-methyl-trans-oct-2-enoyl-ACP + H2O  (cytosol)
   MetaNetX MNXR27664

10. 7-methyl-trans-oct-2-enoyl-ACPNAD+ oxidoreductase (A-specific) (EAR7M8x), EC 1.3.1.9
   7-methyl-trans-oct-2-enoyl-ACP + H+ + NADH -> 7-methyl-octanoyl-ACP + NAD+  (cytosol)
   Genes: SK5_RS14515
   MetaNetX MNXR27714

11. 7-methyl-octanoyl-ACPmalonyl-[acyl-carrier-protein] C-acyltransferase (decarboxylating) (3OAS7M8), EC 2.3.1.41
   7-methyl-octanoyl-ACP + H+ + Malonyl-[acyl-carrier protein] -> 9-methyl-3-oxo-decanoyl-ACP + acyl carrier protein + CO2  (cytosol)
   Genes: SK5_RS08065 and SK5_RS08085
   MetaNetX MNXR47563

12. 9-methyl-3-oxo-decanoyl-ACPNADP+ oxidoreductase (3OAR9M10), EC 1.1.1.100
   9-methyl-3-oxo-decanoyl-ACP + H+ + NADPH <-> 9-methyl-3-hydroxy-decanoyl-ACP + NADP+  (cytosol)
   Genes: SK5_RS04305 or SK5_RS08070
   MetaNetX MNXR27667

13. 9-methyl-3-hydroxy-decanoyl-ACP hydro-lyase (3HAD9M10), EC 4.2.1.59
   9-methyl-3-hydroxy-decanoyl-ACP -> 9-methyl-trans-dec-2-enoyl-ACP + H2O  (cytosol)
   MetaNetX MNXR27668

14. 9-methyl-trans-dec-2-enoyl-ACPNAD+ oxidoreductase (A-specific) (EAR9M10x), EC 1.3.1.9
   9-methyl-trans-dec-2-enoyl-ACP + H+ + NADH -> 9-methyl-decanoyl-ACP + NAD+  (cytosol)
   Genes: SK5_RS14515
   MetaNetX MNXR27715

15. 9-methyl-decanoyl-ACPmalonyl-[acyl-carrier-protein] C-acyltransferase (decarboxylating) (3OAS9M10), EC 2.3.1.41
   9-methyl-decanoyl-ACP + H+ + Malonyl-[acyl-carrier protein] -> 11-methyl-3-oxo-dodecanoyl-ACP + acyl carrier protein + CO2  (cytosol)
   Genes: SK5_RS08065 and SK5_RS08085
   MetaNetX MNXR47564

16. 11-methyl-3-oxo-dodecanoyl-ACPNADP+ oxidoreductase (3OAR11M12), EC 1.1.1.100
   11-methyl-3-oxo-dodecanoyl-ACP + H+ + NADPH <-> 11-methyl-3-hydroxy-dodecanoyl-ACP + NADP+  (cytosol)
   Genes: SK5_RS08070 or SK5_RS04305
   MetaNetX MNXR27671

17. 11-methyl-3-hydroxy-dodecanoyl-ACP hydro-lyase (3HAD11M12), EC 4.2.1.59
   11-methyl-3-hydroxy-dodecanoyl-ACP -> 11-methyl-trans-dodec-2-enoyl-ACP + H2O  (cytosol)
   MetaNetX MNXR27672

18. 11-methyl-trans-dodec-2-enoyl-ACPNAD+ oxidoreductase (A-specific) (EAR11M12x), EC 1.3.1.9
   11-methyl-trans-dodec-2-enoyl-ACP + H+ + NADH -> 11-methyl-dodecanoyl-ACP + NAD+  (cytosol)
   Genes: SK5_RS14515
   MetaNetX MNXR27716

19. 11-methyl-dodecanoyl-ACPmalonyl-[acyl-carrier-protein] C-acyltransferase (decarboxylating) (3OAS11M12), EC 2.3.1.41
   11-methyl-dodecanoyl-ACP + H+ + Malonyl-[acyl-carrier protein] -> 13-methyl-3-oxo-tetra-decanoyl-ACP + acyl carrier protein + CO2  (cytosol)
   Genes: SK5_RS08085 and SK5_RS08065
   MetaNetX MNXR47565

20. 13-methyl-3-oxo-tetra-decanoyl-ACPNADP+ oxidoreductase (3OAR13M14), EC 1.1.1.100
   13-methyl-3-oxo-tetra-decanoyl-ACP + H+ + NADPH <-> 13-methyl-3-hydroxy-tetra-decanoyl-ACP + NADP+  (cytosol)
   Genes: SK5_RS04305 or SK5_RS08070
   MetaNetX MNXR27675

21. 13-methyl-3-hydroxy-tetra-decanoyl-ACP hydro-lyase (3HAD13M14), EC 4.2.1.59
   13-methyl-3-hydroxy-tetra-decanoyl-ACP -> 13-methyl-trans-tetra-dec-2-enoyl-ACP + H2O  (cytosol)
   MetaNetX MNXR27676

22. 13-methyl-trans-tetra-dec-2-enoyl-ACPNAD+ oxidoreductase (A-specific) (EAR13M14x), EC 1.3.1.9
   13-methyl-trans-tetra-dec-2-enoyl-ACP + H+ + NADH -> 13-methyl-tetra-decanoyl-ACP + NAD+  (cytosol)
   Genes: SK5_RS14515
   MetaNetX MNXR27717

23. 13-methyl-tetra-decanoyl-ACPmalonyl-[acyl-carrier-protein] C-acyltransferase (decarboxylating) (3OAS13M14), EC 2.3.1.41
   13-methyl-tetra-decanoyl-ACP + H+ + Malonyl-[acyl-carrier protein] -> 15-methyl-3-oxo-hexa-decanoyl-ACP + acyl carrier protein + CO2  (cytosol)
   Genes: SK5_RS08085 and SK5_RS08065
   MetaNetX MNXR47566

24. 15-methyl-3-oxo-hexa-decanoyl-ACPNADP+ oxidoreductase (3OAR15M16), EC 1.1.1.100
   15-methyl-3-oxo-hexa-decanoyl-ACP + H+ + NADPH <-> 15-methyl-3-hydroxy-hexa-decanoyl-ACP + NADP+  (cytosol)
   Genes: SK5_RS08070 or SK5_RS04305
   MetaNetX MNXR27679

25. 15-methyl-3-hydroxy-hexa-decanoyl-ACP hydro-lyase (3HAD15M16), EC 4.2.1.59
   15-methyl-3-hydroxy-hexa-decanoyl-ACP -> 15-methyl-trans-hexa-dec-2-enoyl-ACP + H2O  (cytosol)
   MetaNetX MNXR27680

26. 15-methyl-trans-hexa-dec-2-enoyl-ACPNAD+ oxidoreductase (A-specific) (EAR15M16x), EC 1.3.1.9
   15-methyl-trans-hexa-dec-2-enoyl-ACP + H+ + NADH -> 15-methyl-hexa-decanoyl-ACP + NAD+  (cytosol)
   Genes: SK5_RS14515
   MetaNetX MNXR27718

27. 4-methyl-3-oxo-hexanoyl-ACPmalonyl-[acyl-carrier-protein] C-acyltransferase (decarboxylating) (3OAS4M3O6), EC 2.3.1.41
   2-methylbutanoyl-ACP,2-methylbutyryl-ACP + H+ + Malonyl-[acyl-carrier protein] -> 4-methyl-3-oxo-hexanoyl-ACP + acyl carrier protein + CO2  (cytosol)
   Genes: SK5_RS08085 and SK5_RS08065
   MetaNetX MNXR47554

28. 4-methyl-3-oxo-hexanoyl-ACPNADP+ oxidoreductase (3OAR4M6), EC 1.1.1.100
   4-methyl-3-oxo-hexanoyl-ACP + H+ + NADPH <-> 4-methyl-3-hydroxy-hexanoyl-ACP + NADP+  (cytosol)
   Genes: SK5_RS08070 or SK5_RS04305
   MetaNetX MNXR27634

29. 4-methyl-3-hydroxy-hexanoyl-ACP hydro-lyase (3HAD4M6), EC 4.2.1.59
   4-methyl-3-hydroxy-hexanoyl-ACP -> 4-methyl-trans-hex-2-enoyl-ACP + H2O  (cytosol)
   MetaNetX MNXR27635

30. 4-methyl-trans-hex-2-enoyl-ACPNAD+ oxidoreductase (A-specific) (EAR4M6x), EC 1.3.1.9
   4-methyl-trans-hex-2-enoyl-ACP + H+ + NADH -> 4-methyl-hexanoyl-ACP + NAD+  (cytosol)
   Genes: SK5_RS14515
   MetaNetX MNXR27707

31. 4-methyl-hexanoyl-ACPmalonyl-[acyl-carrier-protein] C-acyltransferase (decarboxylating) (3OAS4M6), EC 2.3.1.41
   4-methyl-hexanoyl-ACP + H+ + Malonyl-[acyl-carrier protein] -> 6-methyl-3-oxo-octanoyl-ACP + acyl carrier protein + CO2  (cytosol)
   Genes: SK5_RS08065 and SK5_RS08085
   MetaNetX MNXR47555

32. 6-methyl-3-oxo-octanoyl-ACPNADP+ oxidoreductase (3OAR6M8), EC 1.1.1.100
   6-methyl-3-oxo-octanoyl-ACP + H+ + NADPH <-> 6-methyl-3-hydroxy-octanoyl-ACP + NADP+  (cytosol)
   Genes: SK5_RS08070 or SK5_RS04305
   MetaNetX MNXR27638

33. 6-methyl-3-hydroxy-octanoyl-ACP hydro-lyase (3HAD6M8), EC 4.2.1.59
   6-methyl-3-hydroxy-octanoyl-ACP -> 6-methyl-trans-oct-2-enoyl-ACP + H2O  (cytosol)
   MetaNetX MNXR27639

34. 6-methyl-trans-oct-2-enoyl-ACPNAD+ oxidoreductase (A-specific) (EAR6M8x), EC 1.3.1.9
   6-methyl-trans-oct-2-enoyl-ACP + H+ + NADH -> 6-methyl-octanoyl-ACP + NAD+  (cytosol)
   Genes: SK5_RS14515
   MetaNetX MNXR27708

35. 6-methyl-octanoyl-ACPmalonyl-[acyl-carrier-protein] C-acyltransferase (decarboxylating) (3OAS6M8), EC 2.3.1.41
   6-methyl-octanoyl-ACP + H+ + Malonyl-[acyl-carrier protein] -> 8-methyl-3-oxo-decanoyl-ACP + acyl carrier protein + CO2  (cytosol)
   Genes: SK5_RS08085 and SK5_RS08065
   MetaNetX MNXR47556

36. 8-methyl-3-oxo-decanoyl-ACPNADP+ oxidoreductase (3OAR8M10), EC 1.1.1.100
   8-methyl-3-oxo-decanoyl-ACP + H+ + NADPH <-> 8-methyl-3-hydroxy-decanoyl-ACP + NADP+  (cytosol)
   Genes: SK5_RS08070 or SK5_RS04305
   MetaNetX MNXR27642

37. 8-methyl-3-hydroxy-decanoyl-ACP hydro-lyase (3HAD8M10), EC 4.2.1.59
   8-methyl-3-hydroxy-decanoyl-ACP -> 8-methyl-trans-dec-2-enoyl-ACP + H2O  (cytosol)
   MetaNetX MNXR27643

38. 8-methyl-trans-dec-2-enoyl-ACPNAD+ oxidoreductase (A-specific) (EAR8M10x), EC 1.3.1.9
   8-methyl-trans-dec-2-enoyl-ACP + H+ + NADH -> 8-methyl-decanoyl-ACP + NAD+  (cytosol)
   Genes: SK5_RS14515
   MetaNetX MNXR27709

39. 8-methyl-decanoyl-ACPmalonyl-[acyl-carrier-protein] C-acyltransferase (decarboxylating) (3OAS8M10), EC 2.3.1.41
   8-methyl-decanoyl-ACP + H+ + Malonyl-[acyl-carrier protein] -> 10-methyl-3-oxo-dodecanoyl-ACP + acyl carrier protein + CO2  (cytosol)
   Genes: SK5_RS08085 and SK5_RS08065
   MetaNetX MNXR47557

40. 10-methyl-3-oxo-dodecanoyl-ACPNADP+ oxidoreductase (3OAR10M12), EC 1.1.1.100
   10-methyl-3-oxo-dodecanoyl-ACP + H+ + NADPH <-> 10-methyl-3-hydroxy-dodecanoyl-ACP + NADP+  (cytosol)
   Genes: SK5_RS04305 or SK5_RS08070
   MetaNetX MNXR27646

41. 10-methyl-3-hydroxy-dodecanoyl-ACP hydro-lyase (3HAD10M12), EC 4.2.1.59
   10-methyl-3-hydroxy-dodecanoyl-ACP -> 10-methyl-trans-dodec-2-enoyl-ACP + H2O  (cytosol)
   MetaNetX MNXR27647

42. 10-methyl-trans-dodec-2-enoyl-ACPNAD+ oxidoreductase (A-specific) (EAR10M12x), EC 1.3.1.9
   10-methyl-trans-dodec-2-enoyl-ACP + H+ + NADH -> 10-methyl-dodecanoyl-ACP + NAD+  (cytosol)
   Genes: SK5_RS14515
   MetaNetX MNXR27710

43. 10-methyl-dodecanoyl-ACPmalonyl-[acyl-carrier-protein] C-acyltransferase (decarboxylating) (3OAS10M12), EC 2.3.1.41
   10-methyl-dodecanoyl-ACP + H+ + Malonyl-[acyl-carrier protein] -> 12-methyl-3-oxo-tetra-decanoyl-ACP + acyl carrier protein + CO2  (cytosol)
   Genes: SK5_RS08085 and SK5_RS08065
   MetaNetX MNXR47558

44. 12-methyl-3-oxo-tetra-decanoyl-ACPNADP+ oxidoreductase (3OAR12M14), EC 1.1.1.100
   12-methyl-3-oxo-tetra-decanoyl-ACP + H+ + NADPH <-> 12-methyl-3-hydroxy-tetra-decanoyl-ACP + NADP+  (cytosol)
   Genes: SK5_RS08070 or SK5_RS04305
   MetaNetX MNXR27650

45. 12-methyl-3-hydroxy-tetra-decanoyl-ACP hydro-lyase (3HAD12M14), EC 4.2.1.59
   12-methyl-3-hydroxy-tetra-decanoyl-ACP -> 12-methyl-trans-tetra-dec-2-enoyl-ACP + H2O  (cytosol)
   MetaNetX MNXR27651

46. 12-methyl-trans-tetra-dec-2-enoyl-ACPNAD+ oxidoreductase (A-specific) (EAR12M14x), EC 1.3.1.9
   12-methyl-trans-tetra-dec-2-enoyl-ACP + H+ + NADH -> 12-methyl-tetra-decanoyl-ACP + NAD+  (cytosol)
   Genes: SK5_RS14515
   MetaNetX MNXR27711

47. 12-methyl-tetra-decanoyl-ACPmalonyl-[acyl-carrier-protein] C-acyltransferase (decarboxylating) (3OAS12M14), EC 2.3.1.41
   12-methyl-tetra-decanoyl-ACP + H+ + Malonyl-[acyl-carrier protein] -> 14-methyl-3-oxo-hexa-decanoyl-ACP + acyl carrier protein + CO2  (cytosol)
   Genes: SK5_RS08065 and SK5_RS08085
   MetaNetX MNXR47559

48. 14-methyl-3-oxo-hexa-decanoyl-ACPNADP+ oxidoreductase (3OAR14M16), EC 1.1.1.100
   14-methyl-3-oxo-hexa-decanoyl-ACP + H+ + NADPH <-> 14-methyl-3-hydroxy-hexa-decanoyl-ACP + NADP+  (cytosol)
   Genes: SK5_RS04305 or SK5_RS08070
   MetaNetX MNXR27654

49. 14-methyl-3-hydroxy-hexa-decanoyl-ACP hydro-lyase (3HAD14M16), EC 4.2.1.59
   14-methyl-3-hydroxy-hexa-decanoyl-ACP -> 14-methyl-trans-hexa-dec-2-enoyl-ACP + H2O  (cytosol)
   MetaNetX MNXR27655

50. 14-methyl-trans-hexa-dec-2-enoyl-ACPNAD+ oxidoreductase (A-specific) (EAR14M16x), EC 1.3.1.9
   14-methyl-trans-hexa-dec-2-enoyl-ACP + H+ + NADH -> 14-methyl-hexa-decanoyl-ACP + NAD+  (cytosol)
   Genes: SK5_RS14515
   MetaNetX MNXR27712

51. enoyl-[acyl-carrier-protein] reductase (NADH) (n-C10:0) (EAR100x), EC 1.3.1.9
   H+ + NADH + trans-Dec-2-enoyl-[acyl-carrier protein] -> Decanoyl-ACP (n-C10:0ACP) + NAD+  (cytosol)
   Genes: SK5_RS14515
   MetaNetX MNXR68768

52. 3-oxoacyl-[acyl-carrier-protein] synthase (n-C12:0) (3OAS120), EC 2.3.1.41
   Decanoyl-ACP (n-C10:0ACP) + H+ + Malonyl-[acyl-carrier protein] -> 3-Oxododecanoyl-[acyl-carrier protein] + acyl carrier protein + CO2  (cytosol)
   Genes: SK5_RS08085 and SK5_RS08065
   MetaNetX MNXR81381

53. 3-oxoacyl-[acyl-carrier-protein] reductase (n-C12:0) (3OAR120), EC 1.1.1.100
   3-Oxododecanoyl-[acyl-carrier protein] + H+ + NADPH <-> (R)-3-Hydroxydodecanoyl-[acyl-carrier protein] + NADP+  (cytosol)
   Genes: SK5_RS04305 or SK5_RS08070
   MetaNetX MNXR68184

54. 10-methyl-trans-undec-2-enoyl-ACPNAD+ oxidoreductase (A-specific) (EAR10M11x), EC 1.3.1.9
   10-methyl-trans-undec-2-enoyl-ACP + H+ + NADH -> 10-methyl-undecanoyl-ACP + NAD+  (cytosol)
   Genes: SK5_RS14515
   MetaNetX MNXR27722

55. 10-methyl-undecanoyl-ACPmalonyl-[acyl-carrier-protein] C-acyltransferase (decarboxylating) (3OAS10M11), EC 2.3.1.41
   10-methyl-undecanoyl-ACP + H+ + Malonyl-[acyl-carrier protein] -> 12-methyl-3-oxo-tridecanoyl-ACP + acyl carrier protein + CO2  (cytosol)
   Genes: SK5_RS08065 and SK5_RS08085
   MetaNetX MNXR47572

56. 12-methyl-3-oxo-tridecanoyl-ACPNADP+ oxidoreductase (3OAR12M13), EC 1.1.1.100
   12-methyl-3-oxo-tridecanoyl-ACP + H+ + NADPH <-> 12-methyl-3-hydroxy-tridecanoyl-ACP + NADP+  (cytosol)
   Genes: SK5_RS04305 or SK5_RS08070
   MetaNetX MNXR27700

57. enoyl-[acyl-carrier-protein] reductase (NADH) (n-C12:0) (EAR120x), EC 1.3.1.9
   H+ + NADH + trans-Dodec-2-enoyl-[acyl-carrier protein] -> Dodecanoyl-ACP (n-C12:0ACP) + NAD+  (cytosol)
   Genes: SK5_RS14515
   MetaNetX MNXR68770

58. 3-oxoacyl-[acyl-carrier-protein] synthase (n-C14:0) (3OAS140), EC 2.3.1.41
   Dodecanoyl-ACP (n-C12:0ACP) + H+ + Malonyl-[acyl-carrier protein] -> 3-Oxotetradecanoyl-[acyl-carrier protein] + acyl carrier protein + CO2  (cytosol)
   Genes: SK5_RS08085 and SK5_RS08065
   MetaNetX MNXR81382

59. 3-oxoacyl-[acyl-carrier-protein] reductase (n-C14:0) (3OAR140), EC 1.1.1.100
   3-Oxotetradecanoyl-[acyl-carrier protein] + H+ + NADPH <-> (R)-3-Hydroxytetradecanoyl-[acyl-carrier protein] + NADP+  (cytosol)
   Genes: SK5_RS08070 or SK5_RS04305
   MetaNetX MNXR68185

60. 12-methyl-trans-tridec-2-enoyl-ACPNAD+ oxidoreductase (A-specific) (EAR12M13x), EC 1.3.1.9
   12-methyl-trans-tridec-2-enoyl-ACP + H+ + NADH -> 12-methyl-tridecanoyl-ACP + NAD+  (cytosol)
   Genes: SK5_RS14515
   MetaNetX MNXR27723

61. 12-methyl-tridecanoyl-ACPmalonyl-[acyl-carrier-protein] C-acyltransferase (decarboxylating) (3OAS12M13), EC 2.3.1.41
   12-methyl-tridecanoyl-ACP + H+ + Malonyl-[acyl-carrier protein] -> 14-methyl-3-oxo-pentadecanoyl-ACP + acyl carrier protein + CO2  (cytosol)
   Genes: SK5_RS08085 and SK5_RS08065
   MetaNetX MNXR47573

62. 14-methyl-3-oxo-pentadecanoyl-ACPNADP+ oxidoreductase (3OAR14M15), EC 1.1.1.100
   14-methyl-3-oxo-pentadecanoyl-ACP + H+ + NADPH <-> 14-methyl-3-hydroxy-pentadecanoyl-ACP + NADP+  (cytosol)
   Genes: SK5_RS08070 or SK5_RS04305
   MetaNetX MNXR27704

63. enoyl-[acyl-carrier-protein] reductase (NADH) (n-C14:0) (EAR140x), EC 1.3.1.9
   H+ + NADH + trans-Tetradec-2-enoyl-[acyl-carrier protein] -> Myristoyl-ACP (n-C14:0ACP) + NAD+  (cytosol)
   Genes: SK5_RS14515
   MetaNetX MNXR68773

64. 3-oxoacyl-[acyl-carrier-protein] synthase (n-C16:0) (3OAS160), EC 2.3.1.41
   H+ + Malonyl-[acyl-carrier protein] + Myristoyl-ACP (n-C14:0ACP) -> 3-Oxohexadecanoyl-[acyl-carrier protein] + acyl carrier protein + CO2  (cytosol)
   Genes: SK5_RS08085 and SK5_RS08065
   MetaNetX MNXR81383

65. 3-oxoacyl-[acyl-carrier-protein] reductase (n-C16:0) (3OAR160), EC 1.1.1.100
   3-Oxohexadecanoyl-[acyl-carrier protein] + H+ + NADPH <-> R-3-hydroxypalmitoyl-[acyl-carrier protein] + NADP+  (cytosol)
   Genes: SK5_RS04305 or SK5_RS08070
   MetaNetX MNXR68186

66. 14-methyl-trans-pentadec-2-enoyl-ACPNAD+ oxidoreductase (A-specific) (EAR14M15x), EC 1.3.1.9
   14-methyl-trans-pentadec-2-enoyl-ACP + H+ + NADH -> 14-methyl-pentadecanoyl-ACP + NAD+  (cytosol)
   Genes: SK5_RS14515
   MetaNetX MNXR27724

67. enoyl-[acyl-carrier-protein] reductase (NADH) (n-C16:0) (EAR160x), EC 1.3.1.9
   H+ + NADH + trans-Hexadec-2-enoyl-[acyl-carrier protein] -> NAD+ + Palmitoyl-ACP (n-C16:0ACP)  (cytosol)
   Genes: SK5_RS14515
   MetaNetX MNXR74372

68. 3-oxoacyl-[acyl-carrier-protein] synthase (n-C18:0) (3OAS180), EC 2.3.1.41
   H+ + Malonyl-[acyl-carrier protein] + Palmitoyl-ACP (n-C16:0ACP) -> 3-Oxooctadecanoyl-[acyl-carrier protein] + acyl carrier protein + CO2  (cytosol)
   Genes: SK5_RS08085 and SK5_RS08065
   MetaNetX MNXR79893

69. 3-oxoacyl-[acyl-carrier-protein] reductase (n-C18:0) (3OAR180), EC 1.1.1.100
   3-Oxooctadecanoyl-[acyl-carrier protein] + H+ + NADPH <-> (R)-3-Hydroxyoctadecanoyl-[acyl-carrier protein] + NADP+  (cytosol)
   Genes: SK5_RS04305 or SK5_RS08070
   MetaNetX MNXR27735

70. enoyl-[acyl-carrier-protein] reductase (NADH) (n-C18:0) (EAR180x), EC 1.3.1.9
   H+ + NADH + trans-octadec-2-enoyl-[acyl-carrier protein] -> NAD+ + Octadecanoyl-ACP (n-C18:0ACP)  (cytosol)
   Genes: SK5_RS14515
   MetaNetX MNXR27738

71. enoyl-[acyl-carrier-protein] reductase (NADH) (n-C4:0) (EAR40x), EC 1.3.1.9
   But-2-enoyl-[acyl-carrier protein] + H+ + NADH -> Butyryl-ACP (n-C4:0ACP) + NAD+  (cytosol)
   Genes: SK5_RS14515

72. 3-oxoacyl-[acyl-carrier-protein] synthase (n-C6:0) (3OAS60), EC 2.3.1.41
   Butyryl-ACP (n-C4:0ACP) + H+ + Malonyl-[acyl-carrier protein] -> 3-Oxohexanoyl-[acyl-carrier protein] + acyl carrier protein + CO2  (cytosol)
   Genes: SK5_RS08065 and SK5_RS08085
   MetaNetX MNXR81385

73. 3-oxoacyl-[acyl-carrier-protein] reductase (n-C6:0) (3OAR60), EC 1.1.1.100
   3-Oxohexanoyl-[acyl-carrier protein] + H+ + NADPH <-> (R)-3-Hydroxyhexanoyl-[acyl-carrier protein] + NADP+  (cytosol)
   Genes: SK5_RS08070 or SK5_RS04305
   MetaNetX MNXR68190

74. 4-methyl-trans-pent-2-enoyl-ACPNAD+ oxidoreductase (A-specific) (EAR4M5x), EC 1.3.1.9
   4-methyl-trans-pent-2-enoyl-ACP + H+ + NADH -> 4-methyl-pentanoyl-ACP + NAD+  (cytosol)
   Genes: SK5_RS14515
   MetaNetX MNXR27719

75. 4-methyl-pentanoyl-ACPmalonyl-[acyl-carrier-protein] C-acyltransferase (decarboxylating) (3OAS4M5), EC 2.3.1.41
   4-methyl-pentanoyl-ACP + H+ + Malonyl-[acyl-carrier protein] -> 6-methyl-3-oxo-heptanoyl-ACP + acyl carrier protein + CO2  (cytosol)
   Genes: SK5_RS08085 and SK5_RS08065
   MetaNetX MNXR47569

76. 6-methyl-3-oxo-heptanoyl-ACPNADP+ oxidoreductase (3OAR6M7), EC 1.1.1.100
   6-methyl-3-oxo-heptanoyl-ACP + H+ + NADPH <-> 6-methyl-3-hydroxy-heptanoyl-ACP + NADP+  (cytosol)
   Genes: SK5_RS04305 or SK5_RS08070
   MetaNetX MNXR27688

77. enoyl-[acyl-carrier-protein] reductase (NADH) (n-C6:0) (EAR60x), EC 1.3.1.9
   H+ + NADH + trans-Hex-2-enoyl-[acyl-carrier protein] -> Hexanoyl-ACP (n-C6:0ACP) + NAD+  (cytosol)
   Genes: SK5_RS14515
   MetaNetX MNXR68780

78. 3-oxoacyl-[acyl-carrier-protein] synthase (n-C8:0) (3OAS80), EC 2.3.1.41
   H+ + Hexanoyl-ACP (n-C6:0ACP) + Malonyl-[acyl-carrier protein] -> 3-Oxooctanoyl-[acyl-carrier protein] + acyl carrier protein + CO2  (cytosol)
   Genes: SK5_RS08085 and SK5_RS08065
   MetaNetX MNXR81386

79. 3-oxoacyl-[acyl-carrier-protein] reductase (n-C8:0) (3OAR80), EC 1.1.1.100
   3-Oxooctanoyl-[acyl-carrier protein] + H+ + NADPH <-> (R)-3-Hydroxyoctanoyl-[acyl-carrier protein] + NADP+  (cytosol)
   Genes: SK5_RS04305 or SK5_RS08070
   MetaNetX MNXR68191

80. 6-methyl-trans-hept-2-enoyl-ACPNAD+ oxidoreductase (A-specific) (EAR6M7x), EC 1.3.1.9
   6-methyl-trans-hept-2-enoyl-ACP + H+ + NADH -> 6-methyl-heptanoyl-ACP + NAD+  (cytosol)
   Genes: SK5_RS14515
   MetaNetX MNXR27720

81. 6-methyl-heptanoyl-ACPmalonyl-[acyl-carrier-protein] C-acyltransferase (decarboxylating) (3OAS6M7), EC 2.3.1.41
   6-methyl-heptanoyl-ACP + H+ + Malonyl-[acyl-carrier protein] -> 8-methyl-3-oxo-nonanoyl-ACP + acyl carrier protein + CO2  (cytosol)
   Genes: SK5_RS08085 and SK5_RS08065
   MetaNetX MNXR47570

82. 8-methyl-3-oxo-nonanoyl-ACPNADP+ oxidoreductase (3OAR8M9), EC 1.1.1.100
   8-methyl-3-oxo-nonanoyl-ACP + H+ + NADPH <-> 8-methyl-3-hydroxy-nonanoyl-ACP + NADP+  (cytosol)
   Genes: SK5_RS04305 or SK5_RS08070
   MetaNetX MNXR27692

83. enoyl-[acyl-carrier-protein] reductase (NADH) (n-C8:0) (EAR80x), EC 1.3.1.9
   H+ + NADH + trans-Oct-2-enoyl-[acyl-carrier protein] -> NAD+ + Octanoyl-ACP (n-C8:0ACP)  (cytosol)
   Genes: SK5_RS14515
   MetaNetX MNXR68782

84. 3-oxoacyl-[acyl-carrier-protein] synthase (n-C10:0) (3OAS100), EC 2.3.1.41
   H+ + Malonyl-[acyl-carrier protein] + Octanoyl-ACP (n-C8:0ACP) -> 3-Oxodecanoyl-[acyl-carrier protein] + acyl carrier protein + CO2  (cytosol)
   Genes: SK5_RS08085 and SK5_RS08065
   MetaNetX MNXR81380

85. 3-oxoacyl-[acyl-carrier-protein] reductase (n-C10:0) (3OAR100), EC 1.1.1.100
   3-Oxodecanoyl-[acyl-carrier protein] + H+ + NADPH <-> (R)-3-Hydroxydecanoyl-[acyl-carrier protein] + NADP+  (cytosol)
   Genes: SK5_RS08070 or SK5_RS04305
   MetaNetX MNXR68183

86. 8-methyl-trans-non-2-enoyl-ACPNAD+ oxidoreductase (A-specific) (EAR8M9x), EC 1.3.1.9
   8-methyl-trans-non-2-enoyl-ACP + H+ + NADH -> 8-methyl-nonanoyl-ACP + NAD+  (cytosol)
   Genes: SK5_RS14515
   MetaNetX MNXR27721

87. 8-methyl-nonanoyl-ACPmalonyl-[acyl-carrier-protein] C-acyltransferase (decarboxylating) (3OAS8M9), EC 2.3.1.41
   8-methyl-nonanoyl-ACP + H+ + Malonyl-[acyl-carrier protein] -> 10-methyl-3-oxo-undecanoyl-ACP + acyl carrier protein + CO2  (cytosol)
   Genes: SK5_RS08085 and SK5_RS08065
   MetaNetX MNXR47571

88. 10-methyl-3-oxo-undecanoyl-ACPNADP+ oxidoreductase (3OAR10M11), EC 1.1.1.100
   10-methyl-3-oxo-undecanoyl-ACP + H+ + NADPH <-> 10-methyl-3-hydroxy-undecanoyl-ACP + NADP+  (cytosol)
   Genes: SK5_RS08070 or SK5_RS04305
   MetaNetX MNXR27696

89. beta-ketoacyl-ACP synthase (KAS14), EC 2.3.1.41
   Acetyl-ACP + H+ + Malonyl-[acyl-carrier protein] -> acyl carrier protein + Acetoacetyl-ACP + CO2  (cytosol)
   Genes: SK5_RS08085 and SK5_RS08065
   MetaNetX MNXR83172

90. 3-oxoacyl-[acyl-carrier-protein] reductase (n-C4:0) (3OAR40), EC 1.1.1.100
   Acetoacetyl-ACP + H+ + NADPH <-> (3R)-3-Hydroxyacyl-[acyl-carrier protein] + NADP+  (cytosol)
   Genes: SK5_RS04305 or SK5_RS08070
   MetaNetX MNXR74285